One subsystem of AGORA2 Klebsiella pneumoniae subsp pneumoniae 1084, a genome-scale metabolic model of Klebsiella pneumoniae subsp pneumoniae 1084, version 2.01: 478 reactions (part 1 of 2).
Reactions are grouped by the subsystem they have in other AGORA2 strains.

1. (S)-propane-1,2-diol diffusion extracellular to periplasm
   (S)-propane-1,2-diol [extracellular] ⇌ (S)-propane-1,2-diol [periplasm]

2. S-Propane-1,2-diol facilitated transport, periplasmatic
   (S)-propane-1,2-diol [periplasm] ⇌ (S)-propane-1,2-diol [cytoplasm]

3. Propane-1,3-diol diffusion extracellular to periplasm
   Propane-1,3-diol [extracellular] ⇌ Propane-1,3-diol [periplasm]

4. 1,3-propanediol transporter via diffusion, periplasmatic
   Propane-1,3-diol [periplasm] ⇌ Propane-1,3-diol [cytoplasm]

5. 1,5-Diaminopentane diffusion extracellular to periplasm
   1,5-Diaminopentane [extracellular] ⇌ 1,5-Diaminopentane [periplasm]

6. Lysine/Cadaverine antiporter, periplasmatic
   1,5-Diaminopentane [cytoplasm] + H+ [periplasm] + L-lysine [periplasm] ⇌ 1,5-Diaminopentane [periplasm] + H+ [cytoplasm] + L-lysine [cytoplasm]

7. L-lysine reversible transport via proton symport, periplasmatic
   H+ [periplasm] + L-lysine [periplasm] ⇌ H+ [cytoplasm] + L-lysine [cytoplasm]

8. L-lysine transport out via proton antiport (cytoplasm to extracellular), periplasmatic
   H+ [periplasm] + L-lysine [cytoplasm] → H+ [cytoplasm] + L-lysine [periplasm]

9. L-lysine diffusion extracellular to periplasm
   L-lysine [extracellular] ⇌ L-lysine [periplasm]

10. L-lysine transport via ABC system, periplasmatic, EC 3.6.3.21
   ATP [cytoplasm] + H2O [cytoplasm] + L-lysine [periplasm] → ADP [cytoplasm] + H+ [cytoplasm] + L-lysine [cytoplasm] + phosphate [cytoplasm]

11. 1,5-Diaminopentane (cadaverine) export, periplasmatic
   1,5-Diaminopentane [cytoplasm] → 1,5-Diaminopentane [periplasm]

12. meso-2,6-Diaminoheptanedioate diffusion extracellular to periplasm
   meso-2,6-Diaminoheptanedioate [extracellular] ⇌ meso-2,6-Diaminoheptanedioate [periplasm]

13. meso-2,6-Diaminoheptanedioate transport via proton symport, reversible, periplasmatic
   meso-2,6-Diaminoheptanedioate [periplasm] + H+ [periplasm] ⇌ meso-2,6-Diaminoheptanedioate [cytoplasm] + H+ [cytoplasm]

14. 2-Dehydro-3-deoxy-D-gluconate diffusion extracellular to periplasm
   2-Dehydro-3-deoxy-D-gluconate [extracellular] ⇌ 2-Dehydro-3-deoxy-D-gluconate [periplasm]

15. 2-dehydro-3-deoxy-D-gluconate transport via proton symport, reversible, periplasmatic
   2-Dehydro-3-deoxy-D-gluconate [periplasm] + H+ [periplasm] ⇌ 2-Dehydro-3-deoxy-D-gluconate [cytoplasm] + H+ [cytoplasm]

16. 2-Hydroxyphenylacetate diffusion extracellular to periplasm
   2-Hydroxyphenylacetate [extracellular] ⇌ 2-Hydroxyphenylacetate [periplasm]

17. 2-Hydroxyphenylacetate transport in via proton symport reversible, periplasmatic
   2-Hydroxyphenylacetate [periplasm] + H+ [periplasm] ⇌ 2-Hydroxyphenylacetate [cytoplasm] + H+ [cytoplasm]

18. (3,4-dihydroxyphenyl)acetate diffusion extracellular to periplasm
   (3,4-dihydroxyphenyl)acetate [extracellular] ⇌ (3,4-dihydroxyphenyl)acetate [periplasm]

19. (3,4-dihydroxyphenyl)acetate transport in via proton symport reversible, periplasmatic
   (3,4-dihydroxyphenyl)acetate [periplasm] + H+ [periplasm] ⇌ (3,4-dihydroxyphenyl)acetate [cytoplasm] + H+ [cytoplasm]

20. 3-Hydroxyphenylacetate diffusion extracellular to periplasm
   3-Hydroxyphenylacetate [extracellular] ⇌ 3-Hydroxyphenylacetate [periplasm]

21. 3-Hydroxyphenylacetate transport in via proton symport reversible, periplasmatic
   3-Hydroxyphenylacetate [periplasm] + H+ [periplasm] ⇌ 3-Hydroxyphenylacetate [cytoplasm] + H+ [cytoplasm]

22. 4-Aminobutanoate diffusion extracellular to periplasm
   4-Aminobutanoate [extracellular] ⇌ 4-Aminobutanoate [periplasm]

23. Transport of 4-Aminobutyrate  via Proton Symport, Reversible, periplasmatic
   4-Aminobutanoate [periplasm] + H+ [periplasm] ⇌ 4-Aminobutanoate [cytoplasm] + H+ [cytoplasm]

24. (4-hydroxyphenyl)acetaldehyde diffusion extracellular to periplasm
   (4-hydroxyphenyl)acetaldehyde [extracellular] ⇌ (4-hydroxyphenyl)acetaldehyde [periplasm]

25. (4-hydroxyphenyl)acetaldehyde transport in via proton symport reversible, periplasmatic
   (4-hydroxyphenyl)acetaldehyde [periplasm] + H+ [periplasm] ⇌ (4-hydroxyphenyl)acetaldehyde [cytoplasm] + H+ [cytoplasm]

26. 5-aminosalicylic acid (Mesalamine) diffusion extracellular to periplasm
   5-Aminosalicylic Acid (Mesalamine) [extracellular] ⇌ 5-Aminosalicylic Acid (Mesalamine) [periplasm]

27. 5-aminosalicylic acid permease, periplasmatic
   5-Aminosalicylic Acid (Mesalamine) [periplasm] ⇌ 5-Aminosalicylic Acid (Mesalamine) [cytoplasm]

28. 5-Fluorouracil diffusion extracellular to periplasm
   5-Fluorouracil [extracellular] ⇌ 5-Fluorouracil [periplasm]

29. 5-Fluorouracil transport via Faciliated Diffusion, periplasmatic
   5-Fluorouracil [periplasm] ⇌ 5-Fluorouracil [cytoplasm]

30. 5-Methylthioadenosine diffusion extracellular to periplasm
   5-Methylthioadenosine [extracellular] ⇌ 5-Methylthioadenosine [periplasm]

31. Transport of 5-S-Methyl-5-Thioadenosine, periplasmatic
   5-Methylthioadenosine [periplasm] ⇌ 5-Methylthioadenosine [cytoplasm]

32. 7-Aminoclonazepam diffusion extracellular to periplasm
   7-Aminoclonazepam [extracellular] ⇌ 7-Aminoclonazepam [periplasm]

33. L-arabinitol diffusion extracellular to periplasm
   L-arabinitol [extracellular] ⇌ L-arabinitol [periplasm]

34. L-Arabitol Transport in via Proton Symporter, periplasmatic
   L-arabinitol [periplasm] + H+ [periplasm] ⇌ L-arabinitol [cytoplasm] + H+ [cytoplasm]

35. N-Acetyl-5-Aminosalicylic Acid permease, periplasmatic
   N-Acetyl-5-Aminosalicylic Acid [cytoplasm] ⇌ N-Acetyl-5-Aminosalicylic Acid [periplasm]

36. N-Acetyl-5-Aminosalicylic Acid diffusion extracellular to periplasm
   N-Acetyl-5-Aminosalicylic Acid [extracellular] ⇌ N-Acetyl-5-Aminosalicylic Acid [periplasm]

37. acetaldehyde diffusion extracellular to periplasm
   Acetaldehyde [extracellular] ⇌ Acetaldehyde [periplasm]

38. Acetaldehyde Reversible Transport, periplasmatic
   Acetaldehyde [periplasm] ⇌ Acetaldehyde [cytoplasm]

39. N-acetyl-D-glucosamine diffusion extracellular to periplasm
   N-acetyl-D-glucosamine [extracellular] ⇌ N-acetyl-D-glucosamine [periplasm]

40. N-Acetyl-D-glucosamine transport via PEP:Pyr PTS, periplasmatic
   N-acetyl-D-glucosamine [periplasm] + Phosphoenolpyruvate [cytoplasm] → N-acetyl-D-glucosamine 6-phosphate(2-) [cytoplasm] + Pyruvate [cytoplasm]

41. N-Acetylisoniazid permease, periplasmatic
   N-Acetylisoniazid [cytoplasm] ⇌ N-Acetylisoniazid [periplasm]

42. N-Acetylisoniazid diffusion extracellular to periplasm
   N-Acetylisoniazid [extracellular] ⇌ N-Acetylisoniazid [periplasm]

43. (R)-Acetoin diffusion extracellular to periplasm
   (R)-Acetoin [extracellular] ⇌ (R)-Acetoin [periplasm]

44. R acetoin diffusion, periplasmatic
   (R)-Acetoin [periplasm] ⇌ (R)-Acetoin [cytoplasm]

45. acetate diffusion extracellular to periplasm
   Acetate [extracellular] ⇌ Acetate [periplasm]

46. acetate transporter, periplasmatic
   Acetate [periplasm] ⇌ Acetate [cytoplasm]

47. Adenosine diffusion extracellular to periplasm
   Adenosine [extracellular] ⇌ Adenosine [periplasm]

48. Adenosine Transport Cnt3, periplasmatic
   Adenosine [periplasm] + H+ [periplasm] ⇌ Adenosine [cytoplasm] + H+ [cytoplasm]

49. Adenosylcobalamin diffusion extracellular to periplasm
   Adenosylcobalamin [extracellular] ⇌ Adenosylcobalamin [periplasm]

50. Adenosylcobalamin transport via ABC system, periplasmatic
   Adenosylcobalamin [periplasm] + ATP [cytoplasm] + H2O [cytoplasm] → Adenosylcobalamin [cytoplasm] + ADP [cytoplasm] + H+ [cytoplasm] + phosphate [cytoplasm]

51. Release of B12 by SIMPle Diffusion, periplasmatic
   Adenosylcobalamin [cytoplasm] → Adenosylcobalamin [periplasm]

52. 2-Oxoglutarate diffusion extracellular to periplasm
   2-Oxoglutarate [extracellular] ⇌ 2-Oxoglutarate [periplasm]

53. 2-oxoglutarate reversible transport via symport, periplasmatic
   2-Oxoglutarate [periplasm] + H+ [periplasm] ⇌ 2-Oxoglutarate [cytoplasm] + H+ [cytoplasm]

54. L-alanyl-L-aspartate diffusion extracellular to periplasm
   L-alanyl-L-aspartate [extracellular] ⇌ L-alanyl-L-aspartate [periplasm]

55. L-alanyl-L-aspartate transport via ABC system, periplasmatic
   L-alanyl-L-aspartate [periplasm] + ATP [cytoplasm] + H2O [cytoplasm] → ADP [cytoplasm] + L-alanyl-L-aspartate [cytoplasm] + H+ [cytoplasm] + phosphate [cytoplasm]

56. L-alanyl-L-glutamine diffusion extracellular to periplasm
   L-alanyl-L-glutamine [extracellular] ⇌ L-alanyl-L-glutamine [periplasm]

57. L-alanyl-L-glutamine transport via ABC system, periplasmatic
   L-alanyl-L-glutamine [periplasm] + ATP [cytoplasm] + H2O [cytoplasm] → ADP [cytoplasm] + L-alanyl-L-glutamine [cytoplasm] + H+ [cytoplasm] + phosphate [cytoplasm]

58. L-alanyl-L-glutamate diffusion extracellular to periplasm
   L-alanyl-L-glutamate [extracellular] ⇌ L-alanyl-L-glutamate [periplasm]

59. L-alanyl-L-glutamate transport via ABC system, periplasmatic
   L-alanyl-L-glutamate [periplasm] + ATP [cytoplasm] + H2O [cytoplasm] → ADP [cytoplasm] + L-alanyl-L-glutamate [cytoplasm] + H+ [cytoplasm] + phosphate [cytoplasm]

60. L-alanylglycine diffusion extracellular to periplasm
   L-alanylglycine [extracellular] ⇌ L-alanylglycine [periplasm]

61. L-alanylglycine transport via ABC system, periplasmatic
   L-alanylglycine [periplasm] + ATP [cytoplasm] + H2O [cytoplasm] → ADP [cytoplasm] + L-alanylglycine [cytoplasm] + H+ [cytoplasm] + phosphate [cytoplasm]

62. L-alanyl-L-histidine diffusion extracellular to periplasm
   L-alanyl-L-histidine [extracellular] ⇌ L-alanyl-L-histidine [periplasm]

63. L-alanyl-L-histidine transport via ABC system, periplasmatic
   L-alanyl-L-histidine [periplasm] + ATP [cytoplasm] + H2O [cytoplasm] → ADP [cytoplasm] + L-alanyl-L-histidine [cytoplasm] + H+ [cytoplasm] + phosphate [cytoplasm]

64. L-alanyl-L-leucine diffusion extracellular to periplasm
   L-alanyl-L-leucine [extracellular] ⇌ L-alanyl-L-leucine [periplasm]

65. L-alanyl-L-leucine transport via ABC system, periplasmatic
   L-alanyl-L-leucine [periplasm] + ATP [cytoplasm] + H2O [cytoplasm] → ADP [cytoplasm] + L-alanyl-L-leucine [cytoplasm] + H+ [cytoplasm] + phosphate [cytoplasm]

66. L-alanyl-L-threonine diffusion extracellular to periplasm
   L-alanyl-L-threonine [extracellular] ⇌ L-alanyl-L-threonine [periplasm]

67. L-alanyl-L-threonine transport via ABC system, periplasmatic
   L-alanyl-L-threonine [periplasm] + ATP [cytoplasm] + H2O [cytoplasm] → ADP [cytoplasm] + L-alanyl-L-threonine [cytoplasm] + H+ [cytoplasm] + phosphate [cytoplasm]

68. D-alanine diffusion extracellular to periplasm
   D-alanine [extracellular] ⇌ D-alanine [periplasm]

69. D-Alanine Transport via Proton Symport, periplasmatic
   D-alanine [periplasm] + H+ [periplasm] ⇌ D-alanine [cytoplasm] + H+ [cytoplasm]

70. L-alanine diffusion extracellular to periplasm
   L-alanine [extracellular] ⇌ L-alanine [periplasm]

71. L-Alanine Reversible Transport via Proton Symport, periplasmatic
   L-alanine [periplasm] + H+ [periplasm] ⇌ L-alanine [cytoplasm] + H+ [cytoplasm]

72. Allantoin diffusion extracellular to periplasm
   Allantoin [extracellular] ⇌ Allantoin [periplasm]

73. Allatoin transport in via proton symport, periplasmatic
   Allantoin [periplasm] + H+ [periplasm] ⇌ Allantoin [cytoplasm] + H+ [cytoplasm]

74. 7-Amino Nitrozepam diffusion extracellular to periplasm
   7-Amino Nitrozepam [extracellular] ⇌ 7-Amino Nitrozepam [periplasm]

75. Arabinotriose diffusion extracellular to periplasm
   Arabinotriose [extracellular] ⇌ Arabinotriose [periplasm]

76. L-arabinose diffusion extracellular to periplasm
   L-arabinose [extracellular] ⇌ L-arabinose [periplasm]

77. L-arabinose transport via ABC system, periplasmatic, EC 3.6.3.17
   L-arabinose [periplasm] + ATP [cytoplasm] + H2O [cytoplasm] → ADP [cytoplasm] + L-arabinose [cytoplasm] + H+ [cytoplasm] + phosphate [cytoplasm]

78. Arbutin diffusion extracellular to periplasm
   Arbutin [extracellular] ⇌ Arbutin [periplasm]

79. arbutin transport via PEP:Pyr PTS, periplasmatic
   Arbutin [periplasm] + Phosphoenolpyruvate [cytoplasm] → Arbutin 6-phosphate [cytoplasm] + Pyruvate [cytoplasm]

80. L-arginine diffusion extracellular to periplasm
   L-arginine [extracellular] ⇌ L-arginine [periplasm]

81. L-arginine transport via ABC system, periplasmatic, EC 3.6.3.21
   L-arginine [periplasm] + ATP [cytoplasm] + H2O [cytoplasm] → ADP [cytoplasm] + L-arginine [cytoplasm] + H+ [cytoplasm] + phosphate [cytoplasm]

82. Y+Lat2 Utilized Transport, periplasmatic
   L-arginine [periplasm] + Ornithine [cytoplasm] ⇌ L-arginine [cytoplasm] + Ornithine [periplasm]

83. ornithine transport via ABC system, periplasmatic, EC 3.6.3.21
   ATP [cytoplasm] + H2O [cytoplasm] + Ornithine [periplasm] → ADP [cytoplasm] + H+ [cytoplasm] + Ornithine [cytoplasm] + phosphate [cytoplasm]

84. Ornithine diffusion extracellular to periplasm
   Ornithine [extracellular] ⇌ Ornithine [periplasm]

85. arsenite diffusion extracellular to periplasm
   arsenite [extracellular] ⇌ arsenite [periplasm]

86. arsenite transport via diffusion, periplasmatic
   arsenite [periplasm] ⇌ arsenite [cytoplasm]

87. arsenate diffusion extracellular to periplasm
   arsenate [extracellular] ⇌ arsenate [periplasm]

88. Arsenate transport via permease, periplasmatic
   arsenate [periplasm] ⇌ arsenate [cytoplasm]

89. L-aspartate diffusion extracellular to periplasm
   L-aspartate [extracellular] ⇌ L-aspartate [periplasm]

90. L-aspartate transport via ABC system, periplasmatic, EC 3.6.3.21
   L-aspartate [periplasm] + ATP [cytoplasm] + H2O [cytoplasm] → ADP [cytoplasm] + L-aspartate [cytoplasm] + H+ [cytoplasm] + phosphate [cytoplasm]

91. Aspartate transport via proton symport (2 H) irreversible, periplasmatic
   L-aspartate [periplasm] + 2 H+ [periplasm] → L-aspartate [cytoplasm] + 2 H+ [cytoplasm]

92. L-asparate transport via proton symport (3 H), periplasmatic
   L-aspartate [periplasm] + 3 H+ [periplasm] → L-aspartate [cytoplasm] + 3 H+ [cytoplasm]

93. (R)-3-hydroxybutyrate diffusion extracellular to periplasm
   (R)-3-hydroxybutyrate [extracellular] ⇌ (R)-3-hydroxybutyrate [periplasm]

94. Transport of (R)-3-hydroxybutanoate [extraorganism-cytosol](passive), periplasmatic
   (R)-3-hydroxybutyrate [periplasm] ⇌ (R)-3-hydroxybutyrate [cytoplasm]

95. R 2 3 Butanediol diffusion extracellular to periplasm
   R R 2 3 Butanediol [extracellular] ⇌ R R 2 3 Butanediol [periplasm]

96. R R butanediol transport inout via diffusion reversible, periplasmatic
   R R 2 3 Butanediol [cytoplasm] ⇌ R R 2 3 Butanediol [periplasm]

97. butanesulfonate diffusion extracellular to periplasm
   butanesulfonate [extracellular] ⇌ butanesulfonate [periplasm]

98. butanesulfonate transport via ABC system, periplasmatic
   ATP [cytoplasm] + butanesulfonate [periplasm] + H2O [cytoplasm] → ADP [cytoplasm] + butanesulfonate [cytoplasm] + H+ [cytoplasm] + phosphate [cytoplasm]

99. Benzamide transport via proton symport, periplasm
   Benzamide [periplasm] + H+ [periplasm] ⇌ Benzamide [cytoplasm] + H+ [cytoplasm]

100. beta-glucuronidase reaction product export Benzoate, periplasmatic
   benzoate [cytoplasm] → benzoate [periplasm]

101. benzoate diffusion extracellular to periplasm
   benzoate [extracellular] ⇌ benzoate [periplasm]

102. chenodeoxycholate diffusion extracellular to periplasm
   chenodeoxycholate [extracellular] ⇌ chenodeoxycholate [periplasm]

103. calcium(2+) diffusion extracellular to periplasm, EC 3.6.3.8
   calcium(2+) [extracellular] ⇌ calcium(2+) [periplasm]

104. Calcium transport via proton antiport, irreversible, periplasmatic
   calcium(2+) [periplasm] + H+ [cytoplasm] → calcium(2+) [cytoplasm] + H+ [periplasm]

105. Cob(I)alamin diffusion extracellular to periplasm
   Cob(I)alamin [extracellular] ⇌ Cob(I)alamin [periplasm]

106. Cob(1)alamin transport via ABC system, periplasmatic, EC 3.6.3.33
   ATP [cytoplasm] + Cob(I)alamin [periplasm] + H2O [cytoplasm] → ADP [cytoplasm] + Cob(I)alamin [cytoplasm] + H+ [cytoplasm] + phosphate [cytoplasm]

107. Cobalamin secretion, periplasmatic
   Cob(I)alamin [cytoplasm] → Cob(I)alamin [periplasm]

108. Cob(II)alamin diffusion extracellular to periplasm
   Cob(II)alamin [extracellular] ⇌ Cob(II)alamin [periplasm]

109. Cob(II)alamin transport via ABC system, periplasmatic
   ATP [cytoplasm] + Cob(II)alamin [periplasm] + H2O [cytoplasm] → ADP [cytoplasm] + Cob(II)alamin [cytoplasm] + H+ [cytoplasm] + phosphate [cytoplasm]

110. cadmium transport out via ABC system, periplasmatic
   ATP [cytoplasm] + Cadmium [cytoplasm] + H2O [cytoplasm] → ADP [cytoplasm] + Cadmium [periplasm] + H+ [cytoplasm] + phosphate [cytoplasm]

111. Cadmium diffusion extracellular to periplasm
   Cadmium [extracellular] ⇌ Cadmium [periplasm]

112. cellobiose diffusion extracellular to periplasm
   cellobiose [extracellular] ⇌ cellobiose [periplasm]

113. cellobiose transport via PEPPyr PTS, periplasmatic
   cellobiose [periplasm] + Phosphoenolpyruvate [cytoplasm] → 6-Phospho-beta-D-glucosyl-(1,4)-D-glucose [cytoplasm] + Pyruvate [cytoplasm]

114. L-cysteinylglycine diffusion extracellular to periplasm
   L-cysteinylglycine [extracellular] ⇌ L-cysteinylglycine [periplasm]

115. L-cysteinylglycine transport via ABC system, periplasmatic
   ATP [cytoplasm] + L-cysteinylglycine [periplasm] + H2O [cytoplasm] → ADP [cytoplasm] + L-cysteinylglycine [cytoplasm] + H+ [cytoplasm] + phosphate [cytoplasm]

116. Chloramphenicol diffusion extracellular to periplasm
   Chloramphenicol [extracellular] ⇌ Chloramphenicol [periplasm]

117. Cholate diffusion extracellular to periplasm
   Cholate [extracellular] ⇌ Cholate [periplasm]

118. Choline diffusion extracellular to periplasm
   Choline [extracellular] ⇌ Choline [periplasm]

119. choline transport via proton symport, reversible, periplasmatic
   Choline [periplasm] + H+ [periplasm] ⇌ Choline [cytoplasm] + H+ [cytoplasm]

120. Citrate diffusion extracellular to periplasm
   Citrate [extracellular] ⇌ Citrate [periplasm]

121. citrate transport in via proton symport, periplasmatic
   Citrate [periplasm] + H+ [periplasm] → Citrate [cytoplasm] + H+ [cytoplasm]

122. iron (III) dicitrate transport via ABC system, periplasmatic
   ATP [cytoplasm] + 2 Citrate [periplasm] + Fe3+ [periplasm] + H2O [cytoplasm] → ADP [cytoplasm] + 2 Citrate [cytoplasm] + Fe3+ [cytoplasm] + H+ [cytoplasm] + phosphate [cytoplasm]

123. Chloride diffusion extracellular to periplasm
   Chloride [extracellular] ⇌ Chloride [periplasm]

124. Major Facilitator(MFS) TCDB:2.A.1.14.6, periplasmatic
   Chloride [periplasm] ⇌ Chloride [cytoplasm]

125. carbon dioxide diffusion extracellular to periplasm
   CO2 [extracellular] ⇌ CO2 [periplasm]

126. CO2 Transporter via Diffusion, periplasmatic
   CO2 [periplasm] ⇌ CO2 [cytoplasm]

127. Co2+ diffusion extracellular to periplasm
   Co2+ [extracellular] ⇌ Co2+ [periplasm]

128. cobalt transport in/out via permease (no H+), periplasmatic
   Co2+ [cytoplasm] ⇌ Co2+ [periplasm]

129. cytosine diffusion extracellular to periplasm
   cytosine [extracellular] ⇌ cytosine [periplasm]

130. cytosine transport in via proton symport, periplasmatic
   cytosine [periplasm] + H+ [periplasm] → cytosine [cytoplasm] + H+ [cytoplasm]

131. Cu2+ diffusion extracellular to periplasm
   Cu2+ [extracellular] ⇌ Cu2+ [periplasm]

132. Copper transport via ABC system, periplasmatic
   ATP [cytoplasm] + Cu2+ [periplasm] + H2O [cytoplasm] → ADP [cytoplasm] + Cu2+ [cytoplasm] + H+ [cytoplasm] + phosphate [cytoplasm]

133. Copper export via ATPase, periplasmatic
   ATP [cytoplasm] + Cu2+ [cytoplasm] + H2O [cytoplasm] → ADP [cytoplasm] + Cu2+ [periplasm] + H+ [cytoplasm] + phosphate [cytoplasm]

134. Cytidine diffusion extracellular to periplasm
   Cytidine [extracellular] ⇌ Cytidine [periplasm]

135. Cytidine Transport in via Proton Symport, Reversible, periplasmatic
   Cytidine [periplasm] + H+ [periplasm] ⇌ Cytidine [cytoplasm] + H+ [cytoplasm]

136. Clonazepam diffusion extracellular to periplasm
   Clonazepam [extracellular] ⇌ Clonazepam [periplasm]

137. diacetyl transport out via proton antiport, periplasmatic
   Diacetyl [cytoplasm] + H+ [periplasm] → Diacetyl [periplasm] + H+ [cytoplasm]

138. Diacetyl diffusion extracellular to periplasm
   Diacetyl [extracellular] ⇌ Diacetyl [periplasm]

139. 2-deoxyadenosine diffusion extracellular to periplasm
   2-deoxyadenosine [extracellular] ⇌ 2-deoxyadenosine [periplasm]

140. deoxyadenosine transport in via proton symport reversible, periplasmatic
   2-deoxyadenosine [periplasm] + H+ [periplasm] ⇌ 2-deoxyadenosine [cytoplasm] + H+ [cytoplasm]

141. deoxycholic acid diffusion extracellular to periplasm
   deoxycholic acid [extracellular] ⇌ deoxycholic acid [periplasm]

142. Deoxycytidine diffusion extracellular to periplasm
   Deoxycytidine [extracellular] ⇌ Deoxycytidine [periplasm]

143. deoxycytidine transport in via proton symport reversible, periplasmatic
   Deoxycytidine [periplasm] + H+ [periplasm] ⇌ Deoxycytidine [cytoplasm] + H+ [cytoplasm]

144. Gemcitabine diffusion extracellular to periplasm
   Gemcitabine [extracellular] ⇌ Gemcitabine [periplasm]

145. Cytidine Deaminase (Gemcitabine), periplasmatic
   Gemcitabine + H2O + H+ → 2,2-Difluorodeoxyuridine + Ammonium  (periplasm)

146. 2,2-Difluorodeoxyuridine diffusion extracellular to periplasm
   2,2-Difluorodeoxyuridine [extracellular] ⇌ 2,2-Difluorodeoxyuridine [periplasm]

147. glycochenodeoxycholate diffusion extracellular to periplasm
   glycochenodeoxycholate [extracellular] ⇌ glycochenodeoxycholate [periplasm]

148. Deoxyguanosine diffusion extracellular to periplasm
   Deoxyguanosine [extracellular] ⇌ Deoxyguanosine [periplasm]

149. deoxyguanosine transport in via proton symport, periplasmatic
   Deoxyguanosine [periplasm] + H+ [periplasm] → Deoxyguanosine [cytoplasm] + H+ [cytoplasm]

150. 2,3-dihydroxicinnamic acid diffusion extracellular to periplasm
   2,3-dihydroxicinnamic acid [extracellular] ⇌ 2,3-dihydroxicinnamic acid [periplasm]

151. 2,3-dihydroxicinnamic acid transport in via proton symport reversible, periplasmatic
   2,3-dihydroxicinnamic acid [periplasm] + H+ [periplasm] ⇌ 2,3-dihydroxicinnamic acid [cytoplasm] + H+ [cytoplasm]

152. 3-(2,3-Dihydroxyphenyl)propanoate diffusion extracellular to periplasm
   3-(2,3-Dihydroxyphenyl)propanoate [extracellular] ⇌ 3-(2,3-Dihydroxyphenyl)propanoate [periplasm]

153. 3-(2,3-Dihydroxyphenyl)propanoate transport in via proton symport reversible, periplasmatic
   3-(2,3-Dihydroxyphenyl)propanoate [periplasm] + H+ [periplasm] ⇌ 3-(2,3-Dihydroxyphenyl)propanoate [cytoplasm] + H+ [cytoplasm]

154. Deoxyinosine diffusion extracellular to periplasm
   Deoxyinosine [extracellular] ⇌ Deoxyinosine [periplasm]

155. deoxyinosine transport in via proton symport, periplasmatic
   Deoxyinosine [periplasm] + H+ [periplasm] → Deoxyinosine [cytoplasm] + H+ [cytoplasm]

156. 2-deoxy-D-ribose diffusion extracellular to periplasm
   2-deoxy-D-ribose [extracellular] ⇌ 2-deoxy-D-ribose [periplasm]

157. Deoxyribose transport via ABC system, periplasmatic
   ATP [cytoplasm] + 2-deoxy-D-ribose [periplasm] + H2O [cytoplasm] → ADP [cytoplasm] + 2-deoxy-D-ribose [cytoplasm] + H+ [cytoplasm] + phosphate [cytoplasm]

158. Deoxyuridine diffusion extracellular to periplasm
   Deoxyuridine [extracellular] ⇌ Deoxyuridine [periplasm]

159. deoxyuridine transport in via proton symport, periplasmatic
   Deoxyuridine [periplasm] + H+ [periplasm] → Deoxyuridine [cytoplasm] + H+ [cytoplasm]

160. etha[c] diffusion extracellular to periplasm
   Ethanolamine [extracellular] ⇌ Ethanolamine [periplasm]

161. Ethanolamine transport in via proton symport, periplasmatic
   Ethanolamine [periplasm] + H+ [periplasm] → Ethanolamine [cytoplasm] + H+ [cytoplasm]

162. ethanesulfonate diffusion extracellular to periplasm
   ethanesulfonate [extracellular] ⇌ ethanesulfonate [periplasm]

163. ethanesulfonate transport via ABC system, periplasmatic
   ATP [cytoplasm] + ethanesulfonate [periplasm] + H2O [cytoplasm] → ADP [cytoplasm] + ethanesulfonate [cytoplasm] + H+ [cytoplasm] + phosphate [cytoplasm]

164. ethanol diffusion extracellular to periplasm
   Ethanol [extracellular] ⇌ Ethanol [periplasm]

165. ethanol reversible transport via proton symport, periplasmatic
   Ethanol [periplasm] + H+ [periplasm] ⇌ Ethanol [cytoplasm] + H+ [cytoplasm]

166. formaldehyde diffusion extracellular to periplasm
   formaldehyde [extracellular] ⇌ formaldehyde [periplasm]

167. Free Diffusion, periplasmatic
   formaldehyde [periplasm] ⇌ formaldehyde [cytoplasm]

168. 5-Fluorocytosine diffusion extracellular to periplasm
   5-Fluorocytosine [extracellular] ⇌ 5-Fluorocytosine [periplasm]

169. 5-fluorocytosine transport via Faciliated Diffusion, periplasmatic
   5-Fluorocytosine [periplasm] ⇌ 5-Fluorocytosine [cytoplasm]

170. Fe2+ diffusion extracellular to periplasm
   Fe2+ [extracellular] ⇌ Fe2+ [periplasm]

171. iron (II) transport via ABC system, periplasmatic
   ATP [cytoplasm] + Fe2+ [periplasm] + H2O [cytoplasm] → ADP [cytoplasm] + Fe2+ [cytoplasm] + H+ [cytoplasm] + phosphate [cytoplasm]

172. Fe3+ diffusion extracellular to periplasm
   Fe3+ [extracellular] ⇌ Fe3+ [periplasm]

173. iron (III) transport via ABC system, periplasmatic, EC 3.6.3.30
   ATP [cytoplasm] + Fe3+ [periplasm] + H2O [cytoplasm] → ADP [cytoplasm] + Fe3+ [cytoplasm] + H+ [cytoplasm] + phosphate [cytoplasm]

174. iron III transport, periplasmatic
   Fe3+ [periplasm] → Fe3+ [cytoplasm]

175. Ferrichrome diffusion extracellular to periplasm
   Ferrichrome [extracellular] ⇌ Ferrichrome [periplasm]

176. Ferrichrome transport via ABC module, periplasmatic, EC 3.6.3.34
   ATP [cytoplasm] + Ferrichrome [periplasm] + H2O [cytoplasm] → ADP [cytoplasm] + Ferrichrome [cytoplasm] + H+ [cytoplasm] + phosphate [cytoplasm]

177. Formate diffusion extracellular to periplasm
   Formate [extracellular] ⇌ Formate [periplasm]

178. formate transport in via proton symport, periplasmatic
   Formate [periplasm] + H+ [periplasm] ⇌ Formate [cytoplasm] + H+ [cytoplasm]

179. D-Fructose diffusion extracellular to periplasm
   D-Fructose [extracellular] ⇌ D-Fructose [periplasm]

180. D-fructose transport via PEP:Pyr PTS, periplasmatic
   D-Fructose [periplasm] + Phosphoenolpyruvate [cytoplasm] → D-Fructose 1-phosphate [cytoplasm] + Pyruvate [cytoplasm]

181. Transport of D-Fructose via Uniport, periplasmatic
   D-Fructose [periplasm] ⇌ D-Fructose [cytoplasm]

182. L-Fucose 1-phosphate diffusion extracellular to periplasm
   L-Fucose 1-phosphate [extracellular] ⇌ L-Fucose 1-phosphate [periplasm]

183. Fucose 1-phosphate transport via phosphate antiport, periplasmatic
   L-Fucose 1-phosphate [periplasm] + 2 phosphate [cytoplasm] ⇌ L-Fucose 1-phosphate [cytoplasm] + 2 phosphate [periplasm]

184. L-fucose diffusion extracellular to periplasm
   L-fucose [extracellular] ⇌ L-fucose [periplasm]

185. L-fucose transport via proton symport (2 per proton), periplasmatic
   2 L-fucose [periplasm] + H+ [periplasm] ⇌ 2 L-fucose [cytoplasm] + H+ [cytoplasm]

186. Fumarate diffusion extracellular to periplasm
   Fumarate [extracellular] ⇌ Fumarate [periplasm]

187. Fumarate transport via proton symport (2 H), periplasmatic
   Fumarate [periplasm] + 2 H+ [periplasm] → Fumarate [cytoplasm] + 2 H+ [cytoplasm]

188. Fumarate transport via diffusion, periplasmatic
   Fumarate [cytoplasm] ⇌ Fumarate [periplasm]

189. D-Glucose 6-phosphate diffusion extracellular to periplasm
   D-Glucose 6-phosphate [extracellular] ⇌ D-Glucose 6-phosphate [periplasm]

190. Glucose-6-phosphate transport via phosphate antiport, periplasmatic
   D-Glucose 6-phosphate [periplasm] + 2 phosphate [cytoplasm] → D-Glucose 6-phosphate [cytoplasm] + 2 phosphate [periplasm]

191. D-Galactonate diffusion extracellular to periplasm
   D-Galactonate [extracellular] ⇌ D-Galactonate [periplasm]

192. D-galactonate transport via proton symport, reversible, periplasmatic
   D-Galactonate [periplasm] + H+ [periplasm] ⇌ D-Galactonate [cytoplasm] + H+ [cytoplasm]

193. D-Galactarate diffusion extracellular to periplasm
   D-Galactarate [extracellular] ⇌ D-Galactarate [periplasm]

194. galactarate transport in via proton symport, periplasmatic
   D-Galactarate [periplasm] + H+ [periplasm] ⇌ D-Galactarate [cytoplasm] + H+ [cytoplasm]

195. galactitol diffusion extracellular to periplasm
   galactitol [extracellular] ⇌ galactitol [periplasm]

196. Galactitol transport via PEP:Pyr PTS, periplasmatic
   galactitol [periplasm] + Phosphoenolpyruvate [cytoplasm] → Galactitol 1-phosphate [cytoplasm] + Pyruvate [cytoplasm]

197. galacturonate transport in via proton symport, periplasmatic
   D-Galacturonate [cytoplasm] + H+ [cytoplasm] ⇌ D-Galacturonate [periplasm] + H+ [periplasm]

198. D-Galacturonate diffusion extracellular to periplasm
   D-Galacturonate [extracellular] ⇌ D-Galacturonate [periplasm]

199. D-Galactose diffusion extracellular to periplasm
   D-Galactose [extracellular] ⇌ D-Galactose [periplasm]

200. D-galactose transport via ABC system, periplasmatic, EC 3.6.3.17
   ATP [cytoplasm] + D-Galactose [periplasm] + H2O [cytoplasm] → ADP [cytoplasm] + D-Galactose [cytoplasm] + H+ [cytoplasm] + phosphate [cytoplasm]

201. Galactose Transport (Uniport), periplasmatic
   D-Galactose [periplasm] ⇌ D-Galactose [cytoplasm]

202. D-Galactose Transport via Proton Symport, periplasmatic
   D-Galactose [periplasm] + 2 H+ [periplasm] → D-Galactose [cytoplasm] + 2 H+ [cytoplasm]

203. D-Glucosamine diffusion extracellular to periplasm
   D-Glucosamine [extracellular] ⇌ D-Glucosamine [periplasm]

204. D-glucosamine transport via PEP:Pyr PTS, periplasmatic
   D-Glucosamine [periplasm] + Phosphoenolpyruvate [cytoplasm] → D-Glucosamine 6-phosphate [cytoplasm] + Pyruvate [cytoplasm]

205. Glycocholate diffusion extracellular to periplasm
   glycocholate [extracellular] ⇌ glycocholate [periplasm]

206. D-gluconate diffusion extracellular to periplasm
   D-gluconate [extracellular] ⇌ D-gluconate [periplasm]

207. D-gluconate transport via proton symport, reversible, periplasmatic
   D-gluconate [periplasm] + H+ [periplasm] ⇌ D-gluconate [cytoplasm] + H+ [cytoplasm]

208. D-glucarate(2-) diffusion extracellular to periplasm
   D-glucarate(2-) [extracellular] ⇌ D-glucarate(2-) [periplasm]

209. glucarate transport in via proton symport, periplasmatic
   D-glucarate(2-) [periplasm] + H+ [periplasm] ⇌ D-glucarate(2-) [cytoplasm] + H+ [cytoplasm]

210. D-glucuronate diffusion extracellular to periplasm
   D-glucuronate [extracellular] ⇌ D-glucuronate [periplasm]

211. glucuronate transport in via proton symport, periplasmatic
   D-glucuronate [periplasm] + H+ [periplasm] ⇌ D-glucuronate [cytoplasm] + H+ [cytoplasm]

212. D-glucose diffusion extracellular to periplasm
   D-glucose [extracellular] ⇌ D-glucose [periplasm]

213. D-glucose transport via ABC system, periplasmatic, EC 3.6.3.17
   ATP [cytoplasm] + D-glucose [periplasm] + H2O [cytoplasm] → ADP [cytoplasm] + D-glucose [cytoplasm] + H+ [cytoplasm] + phosphate [cytoplasm]

214. D-glucose transport via PEP:Pyr PTS, periplasmatic
   D-glucose [periplasm] + Phosphoenolpyruvate [cytoplasm] → D-Glucose 6-phosphate [cytoplasm] + Pyruvate [cytoplasm]

215. D-glucose transport in via proton symport, periplasmatic
   D-glucose [periplasm] + H+ [periplasm] → D-glucose [cytoplasm] + H+ [cytoplasm]

216. L-glutamine diffusion extracellular to periplasm
   L-glutamine [extracellular] ⇌ L-glutamine [periplasm]

217. L-glutamine transport via ABC system, periplasmatic, EC 3.6.3.21
   ATP [cytoplasm] + L-glutamine [periplasm] + H2O [cytoplasm] → ADP [cytoplasm] + L-glutamine [cytoplasm] + H+ [cytoplasm] + phosphate [cytoplasm]

218. L-glutamate diffusion extracellular to periplasm
   L-glutamate [extracellular] ⇌ L-glutamate [periplasm]

219. L-glutamate transport via ABC system, periplasmatic, EC 3.6.3.21
   ATP [cytoplasm] + L-glutamate [periplasm] + H2O [cytoplasm] → ADP [cytoplasm] + L-glutamate [cytoplasm] + H+ [cytoplasm] + phosphate [cytoplasm]

220. L-glutamate transport via proton symport, reversible, periplasmatic
   L-glutamate [periplasm] + H+ [periplasm] ⇌ L-glutamate [cytoplasm] + H+ [cytoplasm]

221. Major Facilitator (Mfs) Tcdb:2.A.18.6.3, periplasmatic
   L-glutamate [periplasm] + Sodium [periplasm] → L-glutamate [cytoplasm] + Sodium [cytoplasm]

222. Glycyl-L-asparagine diffusion extracellular to periplasm
   Glycyl-L-asparagine [extracellular] ⇌ Glycyl-L-asparagine [periplasm]

223. Glycyl-L-asparagine transport via ABC system, periplasmatic
   ATP [cytoplasm] + Glycyl-L-asparagine [periplasm] + H2O [cytoplasm] → ADP [cytoplasm] + Glycyl-L-asparagine [cytoplasm] + H+ [cytoplasm] + phosphate [cytoplasm]

224. Glycyl-L-aspartate diffusion extracellular to periplasm
   Glycyl-L-aspartate [extracellular] ⇌ Glycyl-L-aspartate [periplasm]

225. Glycyl-L-aspartate transport via ABC system, periplasmatic
   ATP [cytoplasm] + Glycyl-L-aspartate [periplasm] + H2O [cytoplasm] → ADP [cytoplasm] + Glycyl-L-aspartate [cytoplasm] + H+ [cytoplasm] + phosphate [cytoplasm]

226. glycine betaine diffusion extracellular to periplasm
   glycine betaine [extracellular] ⇌ glycine betaine [periplasm]

227. Glycine betaine transport via ABC system, periplasmatic
   ATP [cytoplasm] + glycine betaine [periplasm] + H2O [cytoplasm] → ADP [cytoplasm] + glycine betaine [cytoplasm] + H+ [cytoplasm] + phosphate [cytoplasm]

228. Glycine betaine transport via proton symport, reversible, periplasmatic
   glycine betaine [periplasm] + H+ [periplasm] ⇌ glycine betaine [cytoplasm] + H+ [cytoplasm]

229. Glycerol 3-phosphate diffusion extracellular to periplasm
   Glycerol 3-phosphate [extracellular] ⇌ Glycerol 3-phosphate [periplasm]

230. sn-Glycerol 3-phosphate transport via ABC system, periplasmatic, EC 3.6.3.20
   ATP [cytoplasm] + Glycerol 3-phosphate [periplasm] + H2O [cytoplasm] → ADP [cytoplasm] + Glycerol 3-phosphate [cytoplasm] + H+ [cytoplasm] + phosphate [cytoplasm]

231. glycerol-3-phosphate transport in via proton symport irreversible, periplasmatic
   Glycerol 3-phosphate [periplasm] + H+ [periplasm] → Glycerol 3-phosphate [cytoplasm] + H+ [cytoplasm]

232. Gly-Cys diffusion extracellular to periplasm
   Gly-Cys [extracellular] ⇌ Gly-Cys [periplasm]

233. Gly-Cys ABC transporter, periplasmatic
   ATP [cytoplasm] + Gly-Cys [periplasm] + H2O [cytoplasm] → ADP [cytoplasm] + Gly-Cys [cytoplasm] + H+ [cytoplasm] + phosphate [cytoplasm]

234. Glycerol diffusion extracellular to periplasm
   Glycerol [extracellular] ⇌ Glycerol [periplasm]

235. Glycerol Transport via Channel, periplasmatic
   Glycerol [cytoplasm] ⇌ Glycerol [periplasm]

236. Glycyl-L-glutamine diffusion extracellular to periplasm
   Glycyl-L-glutamine [extracellular] ⇌ Glycyl-L-glutamine [periplasm]

237. Glycyl-L-glutamine transport via ABC system, periplasmatic
   ATP [cytoplasm] + Glycyl-L-glutamine [periplasm] + H2O [cytoplasm] → ADP [cytoplasm] + Glycyl-L-glutamine [cytoplasm] + H+ [cytoplasm] + phosphate [cytoplasm]

238. Glycyl-L-glutamate diffusion extracellular to periplasm
   Glycyl-L-glutamate [extracellular] ⇌ Glycyl-L-glutamate [periplasm]

239. Glycyl-L-glutamate transport via ABC system, periplasmatic
   ATP [cytoplasm] + Glycyl-L-glutamate [periplasm] + H2O [cytoplasm] → ADP [cytoplasm] + Glycyl-L-glutamate [cytoplasm] + H+ [cytoplasm] + phosphate [cytoplasm]

Subsystem: Transport, periplasmatic